bin20.mdl (vicru93/Community-scale-metabolic-modelling-in-AD): genome-scale metabolic model of an organism or community that the file does not name
File bin20.mdl.xml in the GitHub repository vicru93/Community-scale-metabolic-modelling-in-AD.

The model has 978 reactions, 971 metabolites and 1178 genes. Metabolites by compartment: cytosol 895, extracellular space 76.
The model file names no subsystems; reactions are grouped by the subsystem or pathway that their identifiers have in BiGG, VMH, KEGG or MetaCyc, so a group may be only a fragment of its pathway.

Subsystems (reactions, genes):
- Reactions with no subsystem: 119, 208
- Exchange and demand reactions: 79, 0
- Purine metabolism: 66, 86
- Pyrimidine metabolism: 52, 61
- Glycerophospholipid metabolism: 36, 14
- Fatty acid biosynthesis: 34, 30
- Transport: 29, 36
- Folate biosynthesis: 19, 33
- Phenylalanine, tyrosine and tryptophan biosynthesis: 19, 28
- Porphyrin and chlorophyll metabolism: 19, 17
- Glycine, serine and threonine metabolism: 18, 34
- Cysteine and methionine metabolism: 17, 24
- Transport, extracellular: 16, 31
- Galactose metabolism: 16, 32
- Alanine, aspartate and glutamate metabolism: 16, 59
- Arginine and proline metabolism: 15, 21
- Glycolysis / Gluconeogenesis: 14, 44
- Histidine metabolism: 14, 27
- Nicotinate and nicotinamide metabolism: 14, 24
- Amino sugar and nucleotide sugar metabolism: 14, 31
- Lysine biosynthesis: 14, 23
- Transport, Inner Membrane: 13, 19
- Citrate cycle (TCA cycle): 13, 34
- Pentose and glucuronate interconversions: 13, 17
- Pentose phosphate pathway: 13, 29
- Terpenoid backbone biosynthesis: 12, 16
- Valine, leucine and isoleucine biosynthesis: 11, 10
- Ubiquinone and other terpenoid-quinone biosynthesis: 11, 11
- One carbon pool by folate: 10, 15
- Riboflavin metabolism: 9, 8
- Alternate Carbon Metabolism: 9, 45
- Lipopolysaccharide biosynthesis: 9, 21
- Fatty Acid Degradation: 8, 2
- Fructose and mannose metabolism: 8, 9
- Oxidative Phosphorylation: 7, 18
- Murein Recycling: 7, 6
- Cell Envelope Biosynthesis: 7, 6
- Cofactor and Prosthetic Group Biosynthesis: 7, 2
- biotin biosynthesis I: 7, 7
- Peptidoglycan biosynthesis: 6, 11
- Inorganic Ion Transport and Metabolism: 6, 29
- Valine, leucine and isoleucine degradation: 6, 11
- Propanoate metabolism: 6, 15
- Starch and sucrose metabolism: 5, 18
- Pantothenate and CoA biosynthesis: 5, 5
- Transport, Mitochondrial: 5, 6
- Vitamin B6 metabolism: 4, 8
- superpathway of chorismate metabolism: 4, 3
- Nitrogen metabolism: 4, 8
- Pyruvate metabolism: 4, 13
- Transport, Outer Membrane Porin: 4, 4
- Methane metabolism: 3, 8
- Biotin metabolism: 3, 3
- Lysine degradation: 3, 7
- Butanoate metabolism: 3, 12
- D-Glutamine and D-glutamate metabolism: 3, 6
- Glutathione metabolism: 3, 8
- Thiamine metabolism: 3, 6
- Amino Acid Metabolism: 2, 2
- Cysteine Metabolism: 2, 4
- Taurine and hypotaurine metabolism: 2, 4
- Streptomycin biosynthesis: 2, 32
- Transport, Nuclear: 2, 2
- Glyoxylate and dicarboxylate metabolism: 2, 5
- Lipoic acid metabolism: 2, 2
- Murein Biosynthesis: 2, 2
- C5-Branched dibasic acid metabolism: 2, 8
- Citric Acid Cycle: 2, 8
- Tryptophan metabolism: 2, 6
- Fatty acid activation: 2, 8
- D-Alanine metabolism: 2, 3
- aerobic respiration I (cytochrome c): 2, 12
- Sulfur metabolism: 2, 7
- long-chain fatty acid activation: 2, 8
- Nucleotide Salvage Pathway: 2, 2
- (aminomethyl)phosphonate degradation: 1, 2
- D-arabinose degradation II: 1, 1
- Transport, Endoplasmic Reticular: 1, 2
- Transport, periplasmatic: 1, 2
- Selenoamino acid metabolism: 1, 2
- Cyanoamino acid metabolism: 1, 1
- Steroid hormone biosynthesis: 1, 4
- L-lysine biosynthesis I: 1, 2
- Purine and Pyrimidine Biosynthesis: 1, 2
- superoxide radicals degradation: 1, 2
- Respiration: 1, 2
- rubber biosynthesis: 1, 2
- heterolactic fermentation: 1, 2
- Tyrosine metabolism: 1, 2
- Methionine Metabolism: 1, 2
- Transport, Vacuolar: 1, 6
- acetoin degradation: 1, 1
- hydrogen oxidation III (anaerobic, NADP): 1, 1
- Carbon fixation in photosynthetic organisms: 1, 2
- Inositol phosphate metabolism: 1, 4
- TCA cycle: 1, 2
- Carbon fixation pathways in prokaryotes: 1, 8
- Caprolactam degradation: 1, 2
- Nucleotide Metabolism: 1, 2
- Aminobenzoate degradation: 1, 11
- 9-decynoate biosynthesis: 1, 2
- Cofactor and Prosthetic Group Metabolism: 1, 4
- muropeptide degradation: 1, 2
- sedoheptulose bisphosphate bypass: 1, 6
- pentose phosphate pathway (oxidative branch) I: 1, 2
- Phenylalanine metabolism: 1, 11
- Sphingolipid metabolism: 1, 2
- pyruvate fermentation to acetate and lactate I: 1, 8
- superpathway of branched chain amino acid biosynthesis: 1, 2
- biotin biosynthesis II: 1, 2
- methylerythritol phosphate pathway I: 1, 2
- superpathway of fucose and rhamnose degradation: 1, 2
- lipoate biosynthesis and incorporation III (Bacillus): 1, 2
- thioredoxin pathway: 1, 4
- glycogen degradation I: 1, 4
- thiazole component of thiamine diphosphate biosynthesis I: 1, 1
- aminopropanol phosphate biosynthesis II: 1, 0
- L-lysine degradation VII: 1, 0
- poly(ribitol phosphate) wall teichoic acid biosynthesis I (B. subtilis): 1, 0
- Teichoic acid biosynthesis: 1, 0
- superpathway of phospholipid biosynthesis I (bacteria): 1, 0
- 1,3-propanediol biosynthesis (engineered): 1, 0
- ophiobolin F biosynthesis: 1, 0
- enterobacterial common antigen biosynthesis: 1, 0
- Glycerolipid metabolism: 1, 0

Biomass reaction GramNegativeBiomass: 0.0185166 DNA + 0.520917 Protein + 0.0580167 mRNA + 0.00665309 CoA + 0.00665309 ACP + 0.00665309 NAD + 0.00665309 NADP + 0.00665309 K+ + 0.00665309 Mg + 0.00665309 fe3 + 0.00665309 Ca2+ + 0.00665309 Cl- + 0.00665309 Co2+ + 0.00665309 Cu2+ + 0.00665309 FAD + 0.00665309 Fe2+ + 0.00665309 Mn2+ + 0.00665309 Sulfate + 0.00665309 Zn2+ + 0.00665309 Pyridoxal phosphate + 0.00665309 Riboflavin + 0.00665309 S-Adenosyl-L-methionine + 0.00665309 10-Formyltetrahydrofolate + 0.00665309 Tetrahydrofolate + 0.00665309 5-Methyltetrahydrofolate + 0.00665309 GSH + 0.00665309 Heme + 0.00665309 Siroheme + 0.00665309 Spermidine + 0.00665309 Putrescine + 0.00665309 TPP + 0.00665309 Ubiquinone-8 + 0.00665309 2-Demethylmenaquinone 8 + 0.00665309 Menaquinone 8 + 0.00665309 Calomide + 0.00665309 BIOT + 0.00665309 FMN + 0.00665309 UDP-N-acetylglucosamine + 0.0225795 Stearoylcardiolipin (B. subtilis) + 0.0225795 Phosphatidylglycerol dioctadecanoyl + 0.0225795 phosphatidylethanolamine dioctadecanoyl + 0.00300115 Stearoyllipoteichoic acid (n=24), linked, unsubstituted + 0.00300115 Stearoyllipoteichoic acid (n=24), linked, glucose substituted + 0.00300115 Stearoyllipoteichoic acid (n=24), linked, N-acetyl-D-glucosamine + 0.00300115 Stearoyllipoteichoic acid (n=24), linked, D-alanine substituted + 0.00300115 glycerol teichoic acid (n=45), linked, unsubstituted + 0.00300115 glycerol teichoic acid (n=45), linked, D-ala substituted + 0.00300115 glycerol teichoic acid (n=45), linked, glucose substituted + 0.00300115 tcam + 0.00300115 Bactoprenyl diphosphate + 0.00300115 Peptidoglycan polymer (n subunits) + 40 ATP + 40 H2O => 0.00665309 apo-ACP + 39.9933 Phosphate + 0.00665309 Dimethylbenzimidazole + 0.00665309 Cobinamide + 0.0120046 Peptidoglycan polymer (n-1 subunits) + 40 ADP + 40 H+ + Biomass